AGORA2 Escherichia coli KTE172, a genome-scale metabolic model of Escherichia coli KTE172: subsystems with one or two reactions

Carbon fixation pathways in prokaryotes
1. 3-Hydroxypropionyl-CoA hydro-lyase (3HPCOAHL)
   3-hydroxypropanoyl-CoA(4-) ⇌ H2O + acryloyl-CoA(4-)  (cytosol)
   Genes: G434_RS16725 or G434_RS09045

Aminobenzoate degradation
1. 4-Nitrophenyl phosphate phosphohydrolase (4NTPPH2), EC 3.1.3.1, 3.1.3.2, 3.1.3.41
   4-nitrophenyl phosphate(2-) + H2O → H+ + phosphate + 4-Hydroxynitrobenzene, p-Nitrophenol  (cytosol)
   Genes: G434_RS04080
2. Acylamide aminohydrolase (BZAMAH), EC 3.5.1.4
   Benzamide + H2O → benzoate + Ammonium  (cytosol)
   Genes: G434_RS04930

Methane metabolism
1. D-arabino-3-Hexulose 6-phosphate formaldehyde-lyase (AB6P3HXLL), EC 4.1.2.43
   formaldehyde + D-ribulose 5-phosphate(2-) ⇌ D-arabino-6-Phospho-hex-3-ulose  (cytosol)
   Genes: G434_RS15355
2. 6-phospho-3-hexuloisomerase (6P3HXI), EC 5.3.1.27
   D-arabino-6-Phospho-hex-3-ulose ⇌ D-Fructose 6-phosphate  (cytosol)
   Genes: G434_RS15350

Beta-alanine metabolism
1. Aminobutyraldehyde Dehydrogenase (ABUTD), EC 1.2.1.-, 1.2.1.19, 1.2.1.3
   4-Aminobutanal + H2O + NAD+ → 4-Aminobutanoate + 2 H+ + NADH  (cytosol)
   Genes: G434_RS22050
2. Aspartate 1-Decarboxylase (ASP1DC), EC 4.1.1.11, 4.1.1.15
   L-aspartate + H+ → beta-alanine + CO2  (cytosol)
   Genes: 1279005.3.3965.peg

Transport, extracellular
1. Benzamide diffusion extracellular to periplasm (BZAMtex)
   Benzamide [extracellular space] ⇌ Benzamide [periplasm]

Benzoate degradation
1. 4-carboxymuconolactone decarboxylase (CMLDC), EC 4.1.1.44
   2-Carboxy-2,5-dihydro-5-oxofuran-2-acetate + H+ → 5-Oxo-4,5-dihydrofuran-2-acetate + CO2  (cytosol)
   Genes: G434_RS21700

Biosynthesis of siderophore group nonribosomal peptides
1. isochorismatase (ICHORT), EC 3.3.2.1
   H2O + Isochorismate → 2,3-Dihydro-2,3-dihydroxybenzoate + Pyruvate  (cytosol)
   Genes: G434_RS02820
2. 2,3-dihydro-2,3-dihydroxybenzoate dehydrogenase (DHBD), EC 1.3.1.28
   2,3-Dihydro-2,3-dihydroxybenzoate + NAD+ ⇌ 2,3-Dihydroxybenzoate + H+ + NADH  (cytosol)
   Genes: G434_RS02815

Nucleotide sugar metabolism
1. Glucose-1-Phosphate Thymidylyltransferase (G1PTT), EC 2.7.7.24
   dTTP + D-Glucose 1-phosphate + H+ → dTDP-glucose(2-) + Diphosphate  (cytosol)
   Genes: G434_RS0126035 or G434_RS18785 or G434_RS09320 or G434_RS18425
2. DTDPglucose 4, 6-Dehydratase (TDPGDH), EC 4.2.1.46
   dTDP-glucose(2-) → dTDP-4-dehydro-6-deoxy-alpha-D-glucose(2-) + H2O  (cytosol)
   Genes: G434_RS18415 or G434_RS09325

Heparan sulfate degradation
1. B-galactosidase (Lactulose) (GALASE_LACTL)
   H2O + Lactulose → D-Fructose + D-Galactose  (cytosol)
   Genes: 1279005.3.4226_12.peg

tRNA Charging
1. glutamyl-tRNA reductase (GLUTRR), EC 1.2.1.70
   L-Glutamyl-tRNA(Glu) + H+ + NADPH → L-Glutamate 1-semialdehyde + NADP+ + tRNA (Glu)  (cytosol)
   Genes: G434_RS23170
2. Glutamyl-tRNA synthetase (GLUTRS), EC 6.1.1.17
   ATP + L-glutamate + tRNA (Glu) → AMP + L-Glutamyl-tRNA(Glu) + Diphosphate  (cytosol)
   Genes: G434_RS16505

Miscellaneous
1. Carboxylic Acid Dissociation (H2CO3D), EC 4.2.1.1
   CO2 + H2O ⇌ H+ + Bicarbonate  (cytosol)
   Genes: G434_RS05490 or G434_RS04260

Squalene and cholesterol synthesis
1. Isopentenyl-Diphosphate D-Isomerase (IPDDI), EC 5.3.3.2
   Isopentenyl diphosphate ⇌ Dimethylallyl diphosphate  (cytosol)
   Genes: G434_RS14060

Oxidative phosphorylation
1. Inorganic Diphosphatase (PPA), EC 3.6.1.1
   H2O + Diphosphate → H+ + 2 phosphate  (cytosol)
   Genes: G434_RS07180

Selenoamino acid metabolism
1. Selenophosphate Synthase (SELNPS), EC 2.7.9.3
   ATP + H2O + Selenide → AMP + phosphate + Selenophosphate  (cytosol)
   Genes: G434_RS20285

Naphthalene degradation
1. Acetyl-CoA:acetoacetyl-CoA transferase, alpha subunit (EC 2.8.3.8) (SNCOAT), EC 2.8.3.-
   Naphthyl-2-methyl-succinic acid + Succinyl-CoA ⇌ Naphthyl-2-methyl-succinyl-CoA + Succinate  (cytosol)
   Genes: (G434_RS20625 or G434_RS17305) and (G434_RS17310 or G434_RS20625)